Vitamin B6 metabolism in Tistrella mobilis KA081020-065
Subsystem of KBase model GCF_000264455.2, a genome-scale metabolic model of Tistrella mobilis KA081020-065. It holds 11 reactions and 11 genes.
The model file names no subsystems; reactions are grouped by the subsystem or pathway that their identifiers have in BiGG, VMH, KEGG or MetaCyc, so a group may be only a fragment of its pathway.

1. pyridoxine 5'-phosphate synthase (rxn04070_c0), EC 2.6.99.2
   1-deoxy-D-xylulose5-phosphate + 3-Amino-2-oxopropyl phosphate → 2 H2O + Phosphate + H+ + Pyridoxine phosphate  (cytosol)
   Genes: TMO_RS26955 and TMO_RS08010

2. ATP:pyridoxine 5'-phosphotransferase (rxn01396_c0), EC 2.7.1.-, 2.7.1.35
   ATP + Pyridoxol ⇌ ADP + H+ + Pyridoxine phosphate  (cytosol)
   Genes: TMO_RS16490

3. Pyridoxine 5-phosphate:oxygen oxidoreductase (deaminating) (rxn00209_c0), EC 1.4.3.5
   O2 + Pyridoxine phosphate → Pyridoxal phosphate + H2O2  (cytosol)
   Genes: TMO_RS04960

4. ATP:pyridoxal 5'-phosphotransferase (rxn00124_c0), EC 2.7.1.35
   ATP + Pyridoxal ⇌ ADP + Pyridoxal phosphate + H+  (cytosol)
   Genes: TMO_RS16490

5. D-erythrose 4-phosphate:NAD+ oxidoreductase (rxn01331_c0), EC 1.2.1.72
   H2O + NAD + D-Erythrose4-phosphate → NADH + 2 H+ + 4-Phosphoerythronate  (cytosol)
   Genes: TMO_RS04465 and TMO_RS20240

6. NAD-dependent threonine 4-phosphate dehydrogenase (rxn03951_c0), EC 1.1.1.262
   NAD + 4-(Phosphonooxy)-threonine ⇌ NADH + H+ + 2-Amino-3-oxo-4-phosphonooxybutyrate  (cytosol)
   Genes: TMO_RS26435 and TMO_RS09310

7. O-Phospho-4-hydroxy-L-threonine phospho-lyase (adding water) (rxn03446_c0), EC 4.2.3.1
   H2O + 4-(Phosphonooxy)-threonine → Phosphate + 4-Hydroxy-L-threonine  (cytosol)
   Genes: TMO_RS14135 and TMO_RS27150

8. ATP:pyridoxal 5'-phosphotransferase (rxn01807_c0), EC 2.7.1.35
   ATP + PM ⇌ ADP + H+ + Pyridoxamine phosphate  (cytosol)
   Genes: TMO_RS16490

9. Pyridoxamine-5'-phosphate:oxygen oxidoreductase (deaminating) (rxn00208_c0), EC 1.4.3.5
   H2O + O2 + Pyridoxamine phosphate → NH3 + Pyridoxal phosphate + H2O2  (cytosol)
   Genes: TMO_RS04960

10. O-Phospho-4-hydroxy-L-threonine:2-oxoglutarate aminotransferase (rxn03445_c0), EC 2.6.1.52
   2-Oxoglutarate + 4-(Phosphonooxy)-threonine ⇌ L-Glutamate + 2-Oxo-3-hydroxy-4-phosphobutanoate  (cytosol)
   Genes: TMO_RS04620

11. Pyridoxal 5-phosphate synthase (rxn05144_c0)
   L-Glutamine + Glyceraldehyde3-phosphate + D-Ribulose5-phosphate → 3 H2O + Phosphate + Pyridoxal phosphate + L-Glutamate + H+  (cytosol)

Genes: TMO_RS26955, TMO_RS08010, TMO_RS04465, TMO_RS20240, TMO_RS04960, TMO_RS26435, TMO_RS09310, TMO_RS16490, TMO_RS14135, TMO_RS27150, TMO_RS04620